Fatty acid synthesis in Streptococcus agalactiae BSU450
Subsystem of AGORA2 Streptococcus agalactiae BSU450, a genome-scale metabolic model of Streptococcus agalactiae BSU450, version 2.01. It holds 120 reactions and 9 genes.

1. 10-methyl-undecanoyl-ACPmalonyl-[acyl-carrier-protein] C-acyltransferase (decarboxylating) (3OAS10M11), EC 2.3.1.41
   10-methyl-undecanoyl-ACP + H+ + Malonyl-[acyl-carrier protein] -> 12-methyl-3-oxo-tridecanoyl-ACP + acyl carrier protein + CO2  (cytosol)
   Genes: (SAG0094_RS114255 or SAG0094_RS118235) and SAG0094_RS114280
   MetaNetX MNXR47572

2. 12-methyl-3-oxo-tridecanoyl-ACPNADP+ oxidoreductase (3OAR12M13), EC 1.1.1.100
   12-methyl-3-oxo-tridecanoyl-ACP + H+ + NADPH <-> 12-methyl-3-hydroxy-tridecanoyl-ACP + NADP+  (cytosol)
   Genes: SAG0094_RS114260 or SAG0094_RS118270
   MetaNetX MNXR27700

3. 12-methyl-tridecanoyl-ACPmalonyl-[acyl-carrier-protein] C-acyltransferase (decarboxylating) (3OAS12M13), EC 2.3.1.41
   12-methyl-tridecanoyl-ACP + H+ + Malonyl-[acyl-carrier protein] -> 14-methyl-3-oxo-pentadecanoyl-ACP + acyl carrier protein + CO2  (cytosol)
   Genes: (SAG0094_RS118235 or SAG0094_RS114255) and SAG0094_RS114280
   MetaNetX MNXR47573

4. 14-methyl-3-oxo-pentadecanoyl-ACPNADP+ oxidoreductase (3OAR14M15), EC 1.1.1.100
   14-methyl-3-oxo-pentadecanoyl-ACP + H+ + NADPH <-> 14-methyl-3-hydroxy-pentadecanoyl-ACP + NADP+  (cytosol)
   Genes: SAG0094_RS118270 or SAG0094_RS114260
   MetaNetX MNXR27704

5. 2-methylpropionyl-ACPmalonyl-[acyl-carrier-protein] C-acyltransferase (decarboxylating) (3OAS2M3), EC 2.3.1.41
   2-methylpropionyl-ACP,isobutyryl-ACP + H+ + Malonyl-[acyl-carrier protein] -> 4-methyl-3-oxo-pentanoyl-ACP + acyl carrier protein + CO2  (cytosol)
   Genes: (SAG0094_RS114255 or SAG0094_RS118235) and SAG0094_RS114280
   MetaNetX MNXR47568

6. 4-methyl-3-oxo-pentanoyl-ACPNADP+ oxidoreductase (3OAR4M5), EC 1.1.1.100
   4-methyl-3-oxo-pentanoyl-ACP + H+ + NADPH <-> 4-methyl-3-hydroxy-pentanoyl-ACP + NADP+  (cytosol)
   Genes: SAG0094_RS114260 or SAG0094_RS118270
   MetaNetX MNXR27684

7. 3-methylbutanoyl-ACPmalonyl-[acyl-carrier-protein] C-acyltransferase (decarboxylating) (3OAS3M4), EC 2.3.1.41
   3-methylbutanoyl-ACP,isovaleryl-ACP + H+ + Malonyl-[acyl-carrier protein] -> 5-methyl-3-oxo-hexanoyl-ACP + acyl carrier protein + CO2  (cytosol)
   Genes: SAG0094_RS114280 and (SAG0094_RS114255 or SAG0094_RS118235)
   MetaNetX MNXR47561

8. 5-methyl-3-oxo-hexanoyl-ACPNADP+ oxidoreductase (3OAR5M6), EC 1.1.1.100
   5-methyl-3-oxo-hexanoyl-ACP + H+ + NADPH <-> 5-methyl-3-hydroxy-hexanoyl-ACP + NADP+  (cytosol)
   Genes: SAG0094_RS114260 or SAG0094_RS118270
   MetaNetX MNXR27659

9. 5-methyl-3-hydroxy-hexanoyl-ACP hydro-lyase (3HAD5M6), EC 4.2.1.59
   5-methyl-3-hydroxy-hexanoyl-ACP -> 5-methyl-trans-hex-2-enoyl-ACP + H2O  (cytosol)
   MetaNetX MNXR27660

10. 5mthex2eACP[c][e]:nad[c]P+ oxidoreductase (A-specific) (EAR5M6), EC 1.3.1.10
   5-methyl-trans-hex-2-enoyl-ACP + H+ + NADPH -> 5-methyl-hexanoyl-ACP + NADP+  (cytosol)
   MetaNetX MNXR27661

11. 5-methyl-hexanoyl-ACPmalonyl-[acyl-carrier-protein] C-acyltransferase (decarboxylating) (3OAS5M6), EC 2.3.1.41
   5-methyl-hexanoyl-ACP + H+ + Malonyl-[acyl-carrier protein] -> 7-methyl-3-oxo-octanoyl-ACP + acyl carrier protein + CO2  (cytosol)
   Genes: SAG0094_RS114280 and (SAG0094_RS114255 or SAG0094_RS118235)
   MetaNetX MNXR47562

12. 7-methyl-3-oxo-octanoyl-ACPNADP+ oxidoreductase (3OAR7M8), EC 1.1.1.100
   7-methyl-3-oxo-octanoyl-ACP + H+ + NADPH <-> 7-methyl-3-hydroxy-octanoyl-ACP + NADP+  (cytosol)
   Genes: SAG0094_RS114260 or SAG0094_RS118270
   MetaNetX MNXR27663

13. 7-methyl-3-hydroxy-octanoyl-ACP hydro-lyase (3HAD7M8), EC 4.2.1.59
   7-methyl-3-hydroxy-octanoyl-ACP -> 7-methyl-trans-oct-2-enoyl-ACP + H2O  (cytosol)
   MetaNetX MNXR27664

14. 7mtoct2eACP[c][e]:nad[c]P+ oxidoreductase (A-specific) (EAR7M8), EC 1.3.1.10
   7-methyl-trans-oct-2-enoyl-ACP + H+ + NADPH -> 7-methyl-octanoyl-ACP + NADP+  (cytosol)
   MetaNetX MNXR27665

15. 7-methyl-octanoyl-ACPmalonyl-[acyl-carrier-protein] C-acyltransferase (decarboxylating) (3OAS7M8), EC 2.3.1.41
   7-methyl-octanoyl-ACP + H+ + Malonyl-[acyl-carrier protein] -> 9-methyl-3-oxo-decanoyl-ACP + acyl carrier protein + CO2  (cytosol)
   Genes: (SAG0094_RS114255 or SAG0094_RS118235) and SAG0094_RS114280
   MetaNetX MNXR47563

16. 9-methyl-3-oxo-decanoyl-ACPNADP+ oxidoreductase (3OAR9M10), EC 1.1.1.100
   9-methyl-3-oxo-decanoyl-ACP + H+ + NADPH <-> 9-methyl-3-hydroxy-decanoyl-ACP + NADP+  (cytosol)
   Genes: SAG0094_RS118270 or SAG0094_RS114260
   MetaNetX MNXR27667

17. 9-methyl-3-hydroxy-decanoyl-ACP hydro-lyase (3HAD9M10), EC 4.2.1.59
   9-methyl-3-hydroxy-decanoyl-ACP -> 9-methyl-trans-dec-2-enoyl-ACP + H2O  (cytosol)
   MetaNetX MNXR27668

18. 9-methyl-trans-dec-2-enoyl-ACPNAD+ oxidoreductase (A-specific) (EAR9M10x), EC 1.3.1.9
   9-methyl-trans-dec-2-enoyl-ACP + H+ + NADH -> 9-methyl-decanoyl-ACP + NAD+  (cytosol)
   MetaNetX MNXR27715

19. 9-methyl-decanoyl-ACPmalonyl-[acyl-carrier-protein] C-acyltransferase (decarboxylating) (3OAS9M10), EC 2.3.1.41
   9-methyl-decanoyl-ACP + H+ + Malonyl-[acyl-carrier protein] -> 11-methyl-3-oxo-dodecanoyl-ACP + acyl carrier protein + CO2  (cytosol)
   Genes: SAG0094_RS114280 and (SAG0094_RS118235 or SAG0094_RS114255)
   MetaNetX MNXR47564

20. 11-methyl-3-oxo-dodecanoyl-ACPNADP+ oxidoreductase (3OAR11M12), EC 1.1.1.100
   11-methyl-3-oxo-dodecanoyl-ACP + H+ + NADPH <-> 11-methyl-3-hydroxy-dodecanoyl-ACP + NADP+  (cytosol)
   Genes: SAG0094_RS118270 or SAG0094_RS114260
   MetaNetX MNXR27671

21. 11-methyl-3-hydroxy-dodecanoyl-ACP hydro-lyase (3HAD11M12), EC 4.2.1.59
   11-methyl-3-hydroxy-dodecanoyl-ACP -> 11-methyl-trans-dodec-2-enoyl-ACP + H2O  (cytosol)
   MetaNetX MNXR27672

22. 11-methyl-trans-dodec-2-enoyl-ACPNAD+ oxidoreductase (A-specific) (EAR11M12x), EC 1.3.1.9
   11-methyl-trans-dodec-2-enoyl-ACP + H+ + NADH -> 11-methyl-dodecanoyl-ACP + NAD+  (cytosol)
   MetaNetX MNXR27716

23. 11-methyl-dodecanoyl-ACPmalonyl-[acyl-carrier-protein] C-acyltransferase (decarboxylating) (3OAS11M12), EC 2.3.1.41
   11-methyl-dodecanoyl-ACP + H+ + Malonyl-[acyl-carrier protein] -> 13-methyl-3-oxo-tetra-decanoyl-ACP + acyl carrier protein + CO2  (cytosol)
   Genes: (SAG0094_RS114255 or SAG0094_RS118235) and SAG0094_RS114280
   MetaNetX MNXR47565

24. 13-methyl-3-oxo-tetra-decanoyl-ACPNADP+ oxidoreductase (3OAR13M14), EC 1.1.1.100
   13-methyl-3-oxo-tetra-decanoyl-ACP + H+ + NADPH <-> 13-methyl-3-hydroxy-tetra-decanoyl-ACP + NADP+  (cytosol)
   Genes: SAG0094_RS118270 or SAG0094_RS114260
   MetaNetX MNXR27675

25. 13-methyl-3-hydroxy-tetra-decanoyl-ACP hydro-lyase (3HAD13M14), EC 4.2.1.59
   13-methyl-3-hydroxy-tetra-decanoyl-ACP -> 13-methyl-trans-tetra-dec-2-enoyl-ACP + H2O  (cytosol)
   MetaNetX MNXR27676

26. 13-methyl-trans-tetra-dec-2-enoyl-ACPNAD+ oxidoreductase (A-specific) (EAR13M14x), EC 1.3.1.9
   13-methyl-trans-tetra-dec-2-enoyl-ACP + H+ + NADH -> 13-methyl-tetra-decanoyl-ACP + NAD+  (cytosol)
   MetaNetX MNXR27717

27. 13-methyl-tetra-decanoyl-ACPmalonyl-[acyl-carrier-protein] C-acyltransferase (decarboxylating) (3OAS13M14), EC 2.3.1.41
   13-methyl-tetra-decanoyl-ACP + H+ + Malonyl-[acyl-carrier protein] -> 15-methyl-3-oxo-hexa-decanoyl-ACP + acyl carrier protein + CO2  (cytosol)
   Genes: SAG0094_RS114280 and (SAG0094_RS118235 or SAG0094_RS114255)
   MetaNetX MNXR47566

28. 15-methyl-3-oxo-hexa-decanoyl-ACPNADP+ oxidoreductase (3OAR15M16), EC 1.1.1.100
   15-methyl-3-oxo-hexa-decanoyl-ACP + H+ + NADPH <-> 15-methyl-3-hydroxy-hexa-decanoyl-ACP + NADP+  (cytosol)
   Genes: SAG0094_RS114260 or SAG0094_RS118270
   MetaNetX MNXR27679

29. 15-methyl-3-hydroxy-hexa-decanoyl-ACP hydro-lyase (3HAD15M16), EC 4.2.1.59
   15-methyl-3-hydroxy-hexa-decanoyl-ACP -> 15-methyl-trans-hexa-dec-2-enoyl-ACP + H2O  (cytosol)
   MetaNetX MNXR27680

30. 15mtpalm2eACP[c][e]:nad[c]P+ oxidoreductase (A-specific) (EAR15M16), EC 1.3.1.10
   15-methyl-trans-hexa-dec-2-enoyl-ACP + H+ + NADPH -> 15-methyl-hexa-decanoyl-ACP + NADP+  (cytosol)
   MetaNetX MNXR27681

31. 4-methyl-3-oxo-hexanoyl-ACPmalonyl-[acyl-carrier-protein] C-acyltransferase (decarboxylating) (3OAS4M3O6), EC 2.3.1.41
   2-methylbutanoyl-ACP,2-methylbutyryl-ACP + H+ + Malonyl-[acyl-carrier protein] -> 4-methyl-3-oxo-hexanoyl-ACP + acyl carrier protein + CO2  (cytosol)
   Genes: (SAG0094_RS114255 or SAG0094_RS118235) and SAG0094_RS114280
   MetaNetX MNXR47554

32. 4-methyl-3-oxo-hexanoyl-ACPNADP+ oxidoreductase (3OAR4M6), EC 1.1.1.100
   4-methyl-3-oxo-hexanoyl-ACP + H+ + NADPH <-> 4-methyl-3-hydroxy-hexanoyl-ACP + NADP+  (cytosol)
   Genes: SAG0094_RS114260 or SAG0094_RS118270
   MetaNetX MNXR27634

33. 4-methyl-3-hydroxy-hexanoyl-ACP hydro-lyase (3HAD4M6), EC 4.2.1.59
   4-methyl-3-hydroxy-hexanoyl-ACP -> 4-methyl-trans-hex-2-enoyl-ACP + H2O  (cytosol)
   MetaNetX MNXR27635

34. 4mthex2eACP[c][e]:nad[c]P+ oxidoreductase (A-specific) (EAR4M6), EC 1.3.1.10
   4-methyl-trans-hex-2-enoyl-ACP + H+ + NADPH -> 4-methyl-hexanoyl-ACP + NADP+  (cytosol)
   MetaNetX MNXR27636

35. 4-methyl-hexanoyl-ACPmalonyl-[acyl-carrier-protein] C-acyltransferase (decarboxylating) (3OAS4M6), EC 2.3.1.41
   4-methyl-hexanoyl-ACP + H+ + Malonyl-[acyl-carrier protein] -> 6-methyl-3-oxo-octanoyl-ACP + acyl carrier protein + CO2  (cytosol)
   Genes: (SAG0094_RS118235 or SAG0094_RS114255) and SAG0094_RS114280
   MetaNetX MNXR47555

36. 6-methyl-3-oxo-octanoyl-ACPNADP+ oxidoreductase (3OAR6M8), EC 1.1.1.100
   6-methyl-3-oxo-octanoyl-ACP + H+ + NADPH <-> 6-methyl-3-hydroxy-octanoyl-ACP + NADP+  (cytosol)
   Genes: SAG0094_RS118270 or SAG0094_RS114260
   MetaNetX MNXR27638

37. 6-methyl-3-hydroxy-octanoyl-ACP hydro-lyase (3HAD6M8), EC 4.2.1.59
   6-methyl-3-hydroxy-octanoyl-ACP -> 6-methyl-trans-oct-2-enoyl-ACP + H2O  (cytosol)
   MetaNetX MNXR27639

38. 6-methyl-trans-oct-2-enoyl-ACPNAD+ oxidoreductase (A-specific) (EAR6M8x), EC 1.3.1.9
   6-methyl-trans-oct-2-enoyl-ACP + H+ + NADH -> 6-methyl-octanoyl-ACP + NAD+  (cytosol)
   MetaNetX MNXR27708

39. 6-methyl-octanoyl-ACPmalonyl-[acyl-carrier-protein] C-acyltransferase (decarboxylating) (3OAS6M8), EC 2.3.1.41
   6-methyl-octanoyl-ACP + H+ + Malonyl-[acyl-carrier protein] -> 8-methyl-3-oxo-decanoyl-ACP + acyl carrier protein + CO2  (cytosol)
   Genes: SAG0094_RS114280 and (SAG0094_RS114255 or SAG0094_RS118235)
   MetaNetX MNXR47556

40. 8-methyl-3-oxo-decanoyl-ACPNADP+ oxidoreductase (3OAR8M10), EC 1.1.1.100
   8-methyl-3-oxo-decanoyl-ACP + H+ + NADPH <-> 8-methyl-3-hydroxy-decanoyl-ACP + NADP+  (cytosol)
   Genes: SAG0094_RS114260 or SAG0094_RS118270
   MetaNetX MNXR27642

41. 8-methyl-3-hydroxy-decanoyl-ACP hydro-lyase (3HAD8M10), EC 4.2.1.59
   8-methyl-3-hydroxy-decanoyl-ACP -> 8-methyl-trans-dec-2-enoyl-ACP + H2O  (cytosol)
   MetaNetX MNXR27643

42. 8-methyl-trans-dec-2-enoyl-ACPNAD+ oxidoreductase (A-specific) (EAR8M10x), EC 1.3.1.9
   8-methyl-trans-dec-2-enoyl-ACP + H+ + NADH -> 8-methyl-decanoyl-ACP + NAD+  (cytosol)
   MetaNetX MNXR27709

43. 8-methyl-decanoyl-ACPmalonyl-[acyl-carrier-protein] C-acyltransferase (decarboxylating) (3OAS8M10), EC 2.3.1.41
   8-methyl-decanoyl-ACP + H+ + Malonyl-[acyl-carrier protein] -> 10-methyl-3-oxo-dodecanoyl-ACP + acyl carrier protein + CO2  (cytosol)
   Genes: SAG0094_RS114280 and (SAG0094_RS118235 or SAG0094_RS114255)
   MetaNetX MNXR47557

44. 10-methyl-3-oxo-dodecanoyl-ACPNADP+ oxidoreductase (3OAR10M12), EC 1.1.1.100
   10-methyl-3-oxo-dodecanoyl-ACP + H+ + NADPH <-> 10-methyl-3-hydroxy-dodecanoyl-ACP + NADP+  (cytosol)
   Genes: SAG0094_RS114260 or SAG0094_RS118270
   MetaNetX MNXR27646

45. 10-methyl-3-hydroxy-dodecanoyl-ACP hydro-lyase (3HAD10M12), EC 4.2.1.59
   10-methyl-3-hydroxy-dodecanoyl-ACP -> 10-methyl-trans-dodec-2-enoyl-ACP + H2O  (cytosol)
   MetaNetX MNXR27647

46. 10mtddec2eACP[c][e]:nad[c]P+ oxidoreductase (A-specific) (EAR10M12), EC 1.3.1.10
   10-methyl-trans-dodec-2-enoyl-ACP + H+ + NADPH -> 10-methyl-dodecanoyl-ACP + NADP+  (cytosol)
   MetaNetX MNXR27648

47. 10-methyl-dodecanoyl-ACPmalonyl-[acyl-carrier-protein] C-acyltransferase (decarboxylating) (3OAS10M12), EC 2.3.1.41
   10-methyl-dodecanoyl-ACP + H+ + Malonyl-[acyl-carrier protein] -> 12-methyl-3-oxo-tetra-decanoyl-ACP + acyl carrier protein + CO2  (cytosol)
   Genes: SAG0094_RS114280 and (SAG0094_RS118235 or SAG0094_RS114255)
   MetaNetX MNXR47558

48. 12-methyl-3-oxo-tetra-decanoyl-ACPNADP+ oxidoreductase (3OAR12M14), EC 1.1.1.100
   12-methyl-3-oxo-tetra-decanoyl-ACP + H+ + NADPH <-> 12-methyl-3-hydroxy-tetra-decanoyl-ACP + NADP+  (cytosol)
   Genes: SAG0094_RS114260 or SAG0094_RS118270
   MetaNetX MNXR27650

49. 12-methyl-3-hydroxy-tetra-decanoyl-ACP hydro-lyase (3HAD12M14), EC 4.2.1.59
   12-methyl-3-hydroxy-tetra-decanoyl-ACP -> 12-methyl-trans-tetra-dec-2-enoyl-ACP + H2O  (cytosol)
   MetaNetX MNXR27651

50. 12-methyl-trans-tetra-dec-2-enoyl-ACPNAD+ oxidoreductase (A-specific) (EAR12M14x), EC 1.3.1.9
   12-methyl-trans-tetra-dec-2-enoyl-ACP + H+ + NADH -> 12-methyl-tetra-decanoyl-ACP + NAD+  (cytosol)
   MetaNetX MNXR27711

51. 12-methyl-tetra-decanoyl-ACPmalonyl-[acyl-carrier-protein] C-acyltransferase (decarboxylating) (3OAS12M14), EC 2.3.1.41
   12-methyl-tetra-decanoyl-ACP + H+ + Malonyl-[acyl-carrier protein] -> 14-methyl-3-oxo-hexa-decanoyl-ACP + acyl carrier protein + CO2  (cytosol)
   Genes: (SAG0094_RS114255 or SAG0094_RS118235) and SAG0094_RS114280
   MetaNetX MNXR47559

52. 14-methyl-3-oxo-hexa-decanoyl-ACPNADP+ oxidoreductase (3OAR14M16), EC 1.1.1.100
   14-methyl-3-oxo-hexa-decanoyl-ACP + H+ + NADPH <-> 14-methyl-3-hydroxy-hexa-decanoyl-ACP + NADP+  (cytosol)
   Genes: SAG0094_RS118270 or SAG0094_RS114260
   MetaNetX MNXR27654

53. 14-methyl-3-hydroxy-hexa-decanoyl-ACP hydro-lyase (3HAD14M16), EC 4.2.1.59
   14-methyl-3-hydroxy-hexa-decanoyl-ACP -> 14-methyl-trans-hexa-dec-2-enoyl-ACP + H2O  (cytosol)
   MetaNetX MNXR27655

54. 14mtpalm2eACP[c][e]:nad[c]P+ oxidoreductase (A-specific) (EAR14M16), EC 1.3.1.10
   14-methyl-trans-hexa-dec-2-enoyl-ACP + H+ + NADPH -> 14-methyl-hexa-decanoyl-ACP + NADP+  (cytosol)
   MetaNetX MNXR27656

55. 4-methyl-pentanoyl-ACPmalonyl-[acyl-carrier-protein] C-acyltransferase (decarboxylating) (3OAS4M5), EC 2.3.1.41
   4-methyl-pentanoyl-ACP + H+ + Malonyl-[acyl-carrier protein] -> 6-methyl-3-oxo-heptanoyl-ACP + acyl carrier protein + CO2  (cytosol)
   Genes: (SAG0094_RS118235 or SAG0094_RS114255) and SAG0094_RS114280
   MetaNetX MNXR47569

56. 6-methyl-3-oxo-heptanoyl-ACPNADP+ oxidoreductase (3OAR6M7), EC 1.1.1.100
   6-methyl-3-oxo-heptanoyl-ACP + H+ + NADPH <-> 6-methyl-3-hydroxy-heptanoyl-ACP + NADP+  (cytosol)
   Genes: SAG0094_RS118270 or SAG0094_RS114260
   MetaNetX MNXR27688

57. 6-methyl-heptanoyl-ACPmalonyl-[acyl-carrier-protein] C-acyltransferase (decarboxylating) (3OAS6M7), EC 2.3.1.41
   6-methyl-heptanoyl-ACP + H+ + Malonyl-[acyl-carrier protein] -> 8-methyl-3-oxo-nonanoyl-ACP + acyl carrier protein + CO2  (cytosol)
   Genes: SAG0094_RS114280 and (SAG0094_RS114255 or SAG0094_RS118235)
   MetaNetX MNXR47570

58. 8-methyl-3-oxo-nonanoyl-ACPNADP+ oxidoreductase (3OAR8M9), EC 1.1.1.100
   8-methyl-3-oxo-nonanoyl-ACP + H+ + NADPH <-> 8-methyl-3-hydroxy-nonanoyl-ACP + NADP+  (cytosol)
   Genes: SAG0094_RS118270 or SAG0094_RS114260
   MetaNetX MNXR27692

59. 8-methyl-nonanoyl-ACPmalonyl-[acyl-carrier-protein] C-acyltransferase (decarboxylating) (3OAS8M9), EC 2.3.1.41
   8-methyl-nonanoyl-ACP + H+ + Malonyl-[acyl-carrier protein] -> 10-methyl-3-oxo-undecanoyl-ACP + acyl carrier protein + CO2  (cytosol)
   Genes: (SAG0094_RS118235 or SAG0094_RS114255) and SAG0094_RS114280
   MetaNetX MNXR47571

60. 10-methyl-3-oxo-undecanoyl-ACPNADP+ oxidoreductase (3OAR10M11), EC 1.1.1.100
   10-methyl-3-oxo-undecanoyl-ACP + H+ + NADPH <-> 10-methyl-3-hydroxy-undecanoyl-ACP + NADP+  (cytosol)
   Genes: SAG0094_RS118270 or SAG0094_RS114260
   MetaNetX MNXR27696

61. 3-hydroxyacyl-CoA dehydratase (3-hydroxyisobutyryl-CoA) (ECOAH12), EC 4.2.1.17
   2-Methylprop-2-enoyl-CoA + H2O -> (S)-3-Hydroxyisobutyryl-CoA  (cytosol)
   Genes: WP_000667365.1
   MetaNetX MNXR32870

62. 2-Methylprop-2-enoyl-CoA (2-Methylbut-2-enoyl-CoA) (ECOAH9), EC 4.2.1.17
   2-methylcrotonoyl-CoA(4-) + H2O <-> (2S,3S)-3-hydroxy-2-methylbutanoyl-CoA(4-)  (cytosol)
   Genes: WP_000667365.1
   MetaNetX MNXR1873

63. 3-hydroxyacyl-CoA dehydrogenase (2-Methylacetoacetyl-CoA) (HACD9), EC 1.1.1.35
   (2S,3S)-3-hydroxy-2-methylbutanoyl-CoA(4-) + NAD+ <-> 2-methylacetoacetyl-CoA(4-) + H+ + NADH  (cytosol)
   Genes: (unknown gene and SAG0094_RS110795) or SAG0094_RS110795
   MetaNetX MNXR2909

64. Fatty-Acid- Coenzyme A Ligase (Tetradecanoate) (FACOAL140i), EC 6.2.1.3
   ATP + CoA + tetradecanoate (n-C14:0) -> AMP + Diphosphate + Tetradecanoyl-CoA (n-C14:0CoA)  (cytosol)
   Genes: WP_000894037.1 or SAG0094_RS112375

65. C160 Fatty Acid Activation (FACOAL160i), EC 6.2.1.3
   ATP + CoA + Hexadecanoate (n-C16:0) -> AMP + Palmitoyl-CoA (n-C16:0CoA) + Diphosphate  (cytosol)
   Genes: WP_000894037.1 or SAG0094_RS112375

66. Fatty-Acid- Coenzyme A Ligase (Hexadecenoate) (FACOAL161)
   ATP + CoA + Hexadecenoate (n-C16:1) <-> AMP + Hexadecenoyl-CoA (n-C16:1CoA) + Diphosphate  (cytosol)
   Genes: SAG0094_RS112375 or WP_000894037.1
   MetaNetX MNXR99156

67. C180 Fatty Acid Activation (FACOAL180i), EC 6.2.1.3
   ATP + CoA + octadecanoate (n-C18:0) -> AMP + Diphosphate + Stearoyl-CoA (n-C18:0CoA)  (cytosol)
   Genes: WP_000894037.1 or SAG0094_RS112375

68. C181 Fatty Acid Activation (FACOAL181i), EC 6.2.1.3
   ATP + CoA + octadecenoate (n-C18:1) -> AMP + Octadecenoyl-CoA (n-C18:1CoA) + Diphosphate  (cytosol)
   Genes: SAG0094_RS112375 or WP_000894037.1

69. fatty-acid--CoA ligase (ANTEISO15) (FACOALAI15), EC 6.2.1.3
   ATP + CoA + Fatty acid (Anteiso-C15:0) <-> fa4coa,Anteiso-C15:0 CoA Anteisopentadecanoyl-CoA + AMP + Diphosphate  (cytosol)
   Genes: SAG0094_RS112375 or WP_000894037.1
   MetaNetX MNXR27602

70. fatty-acid--CoA ligase (ANTEISO17) (FACOALAI17), EC 6.2.1.3
   ATP + CoA + Fatty acid (Anteiso-C17:0) <-> fa12coa,Anteiso-C17:0 CoA Anteisoheptadecanoyl-CoA + AMP + Diphosphate  (cytosol)
   Genes: WP_000894037.1 or SAG0094_RS112375
   MetaNetX MNXR27605

71. fatty-acid--CoA ligase (ISO14) (FACOALI14), EC 6.2.1.3
   ATP + CoA + Fatty acid (Iso-C14:0) <-> AMP + fa1coa,Iso-C14:0 CoA Isotetradecanoyl-CoA + Diphosphate  (cytosol)
   Genes: SAG0094_RS112375 or WP_000894037.1
   MetaNetX MNXR27601

72. fatty-acid--CoA ligase (ISO15) (FACOALI15), EC 6.2.1.3
   ATP + CoA + Fatty acid (Iso-C15:0) <-> AMP + fa3coa,Iso-C15:0 CoA Isopentadecanoyl-CoA + Diphosphate  (cytosol)
   Genes: WP_000894037.1 or SAG0094_RS112375
   MetaNetX MNXR27603

73. fatty-acid--CoA ligase (ISO16) (FACOALI16), EC 6.2.1.3
   ATP + CoA + Fatty acid (iso-C16:0) <-> AMP + fa6coa,Iso-C16:0 CoA Isohexadecanoyl-CoA + Diphosphate  (cytosol)
   Genes: WP_000894037.1 or SAG0094_RS112375
   MetaNetX MNXR27604

74. fatty-acid--CoA ligase (ISO17) (FACOALI17), EC 6.2.1.3
   ATP + CoA + Fatty acid (Iso-C17:0) <-> AMP + fa11coa, Iso-C17:0 CoA Isoheptadecanoyl-CoA + Diphosphate  (cytosol)
   Genes: SAG0094_RS112375 or WP_000894037.1
   MetaNetX MNXR27606

75. 3-hydroxyacyl-CoA dehydrogenase (acetoacetyl-CoA) (HACD1), EC 1.1.1.35
   Acetoacetyl-CoA + H+ + NADH <-> (S)-3-hydroxybutanoyl-CoA(4-) + NAD+  (cytosol)
   Genes: (SAG0094_RS110795 and unknown gene) or SAG0094_RS110795
   MetaNetX MNXR2899

76. 3-hydroxyacyl-CoA dehydratase (3-hydroxybutanoyl-CoA) (ECOAH1), EC 4.2.1.17
   (S)-3-hydroxybutanoyl-CoA(4-) <-> crotonoyl-CoA(4-) + H2O  (cytosol)
   Genes: WP_000667365.1
   MetaNetX MNXR1863

77. 3-hydroxyacyl-CoA dehydrogenase (3-oxohexanoyl-CoA) (HACD2), EC 1.1.1.35
   3-Oxohexanoyl-CoA + H+ + NADH <-> (S)-3-Hydroxyhexanoyl-CoA + NAD+  (cytosol)
   Genes: (SAG0094_RS110795 and unknown gene) or SAG0094_RS110795
   MetaNetX MNXR2901

78. 3-hydroxyacyl-CoA dehydrogenase (3-oxooctanoyl-CoA) (HACD3), EC 1.1.1.35
   3-Oxooctanoyl-CoA + H+ + NADH <-> (S)-3-Hydroxyoctanoyl-CoA + NAD+  (cytosol)
   Genes: (unknown gene and SAG0094_RS110795) or SAG0094_RS110795
   MetaNetX MNXR2902

79. 3-hydroxyacyl-CoA dehydratase (3-hydroxyoctanoyl-CoA) (ECOAH3), EC 4.2.1.17
   (S)-3-Hydroxyoctanoyl-CoA <-> H2O + trans-Oct-2-enoyl-CoA  (cytosol)
   Genes: WP_000667365.1
   MetaNetX MNXR1867

80. 3-hydroxyacyl-CoA dehydrogenase (3-oxodecanoyl-CoA) (HACD4), EC 1.1.1.35
   3-Oxodecanoyl-CoA + H+ + NADH <-> (S)-3-Hydroxydecanoyl-CoA + NAD+  (cytosol)
   Genes: (unknown gene and SAG0094_RS110795) or SAG0094_RS110795
   MetaNetX MNXR2903

81. 3-hydroxyacyl-CoA dehydratase (3-hydroxydecanoyl-CoA) (ECOAH4), EC 4.2.1.17
   (S)-3-Hydroxydecanoyl-CoA <-> trans-Dec-2-enoyl-CoA + H2O  (cytosol)
   Genes: WP_000667365.1
   MetaNetX MNXR1868

82. 3-hydroxyacyl-CoA dehydrogenase (3-oxododecanoyl-CoA) (HACD5), EC 1.1.1.35
   3-Oxododecanoyl-CoA + H+ + NADH <-> (S)-3-Hydroxydodecanoyl-CoA + NAD+  (cytosol)
   Genes: (SAG0094_RS110795 and unknown gene) or SAG0094_RS110795
   MetaNetX MNXR2904

83. 3-hydroxyacyl-CoA dehydratase (3-hydroxydodecanoyl-CoA) (ECOAH5), EC 4.2.1.17
   (S)-3-Hydroxydodecanoyl-CoA <-> trans-Dodec-2-enoyl-CoA + H2O  (cytosol)
   Genes: WP_000667365.1
   MetaNetX MNXR1869

84. 3-hydroxyacyl-CoA dehydrogenase (3-oxotetradecanoyl-CoA) (HACD6), EC 1.1.1.35
   3-Oxotetradecanoyl-CoA + H+ + NADH <-> (S)-3-Hydroxytetradecanoyl-CoA + NAD+  (cytosol)
   Genes: (SAG0094_RS110795 and unknown gene) or SAG0094_RS110795
   MetaNetX MNXR2905

85. 3-hydroxyacyl-CoA dehydratase (3-hydroxytetradecanoyl-CoA) (ECOAH6), EC 4.2.1.17
   (S)-3-Hydroxytetradecanoyl-CoA <-> H2O + trans-Tetradec-2-enoyl-CoA  (cytosol)
   Genes: WP_000667365.1
   MetaNetX MNXR1870

86. 3-hydroxyacyl-CoA dehydrogenase (3-oxohexadecanoyl-CoA) (HACD7), EC 1.1.1.35
   3-oxopalmitoyl-CoA(4-) + H+ + NADH <-> (S)-3-Hydroxyhexadecanoyl-CoA + NAD+  (cytosol)
   Genes: (unknown gene and SAG0094_RS110795) or SAG0094_RS110795
   MetaNetX MNXR2906

87. 3-hydroxyacyl-CoA dehydratase (3-hydroxyhexadecanoyl-CoA) (ECOAH7), EC 4.2.1.17
   (S)-3-Hydroxyhexadecanoyl-CoA <-> H2O + trans-Hexadec-2-enoyl-CoA  (cytosol)
   Genes: WP_000667365.1
   MetaNetX MNXR1871

88. 3-hydroxyadipyl-CoA dehydrogenase (NADH) (HADPCOADH3), EC 1.1.1.35
   (3S)-3-Hydroxyadipyl-CoA + NAD+ -> H+ + NADH + 3-Oxoadipyl-CoA  (cytosol)
   Genes: (SAG0094_RS110795 and unknown gene) or SAG0094_RS110795
   MetaNetX MNXR60328

89. beta-ketoacyl-ACP synthase (KAS14), EC 2.3.1.41
   Acetyl-ACP + H+ + Malonyl-[acyl-carrier protein] -> acyl carrier protein + Acetoacetyl-ACP + CO2  (cytosol)
   Genes: (SAG0094_RS118235 or SAG0094_RS114255) and SAG0094_RS114280
   MetaNetX MNXR83172

90. 3-oxoacyl-[acyl-carrier-protein] reductase (n-C4:0) (3OAR40), EC 1.1.1.100
   Acetoacetyl-ACP + H+ + NADPH <-> (3R)-3-Hydroxyacyl-[acyl-carrier protein] + NADP+  (cytosol)
   Genes: SAG0094_RS114260 or SAG0094_RS118270
   MetaNetX MNXR74285

91. 3-hydroxyacyl-[acyl-carrier-protein] dehydratase (n-C4:0) (3HAD40), EC 4.2.1.59
   (3R)-3-Hydroxyacyl-[acyl-carrier protein] -> But-2-enoyl-[acyl-carrier protein] + H2O  (cytosol)
   MetaNetX MNXR71008

92. enoyl-[acyl-carrier-protein] reductase (NADH) (n-C4:0) (EAR40x), EC 1.3.1.9
   But-2-enoyl-[acyl-carrier protein] + H+ + NADH -> Butyryl-ACP (n-C4:0ACP) + NAD+  (cytosol)

93. 3-oxoacyl-[acyl-carrier-protein] synthase (n-C6:0) (3OAS60), EC 2.3.1.41
   Butyryl-ACP (n-C4:0ACP) + H+ + Malonyl-[acyl-carrier protein] -> 3-Oxohexanoyl-[acyl-carrier protein] + acyl carrier protein + CO2  (cytosol)
   Genes: (SAG0094_RS118235 or SAG0094_RS114255) and SAG0094_RS114280
   MetaNetX MNXR81385

94. 3-oxoacyl-[acyl-carrier-protein] reductase (n-C6:0) (3OAR60), EC 1.1.1.100
   3-Oxohexanoyl-[acyl-carrier protein] + H+ + NADPH <-> (R)-3-Hydroxyhexanoyl-[acyl-carrier protein] + NADP+  (cytosol)
   Genes: SAG0094_RS118270 or SAG0094_RS114260
   MetaNetX MNXR68190

95. 3-hydroxyacyl-[acyl-carrier-protein] dehydratase (n-C6:0) (3HAD60), EC 4.2.1.59
   (R)-3-Hydroxyhexanoyl-[acyl-carrier protein] -> H2O + trans-Hex-2-enoyl-[acyl-carrier protein]  (cytosol)
   MetaNetX MNXR68177

96. enoyl-[acyl-carrier-protein] reductase (NADH) (n-C6:0) (EAR60x), EC 1.3.1.9
   H+ + NADH + trans-Hex-2-enoyl-[acyl-carrier protein] -> Hexanoyl-ACP (n-C6:0ACP) + NAD+  (cytosol)
   MetaNetX MNXR68780

97. 3-oxoacyl-[acyl-carrier-protein] synthase (n-C8:0) (3OAS80), EC 2.3.1.41
   H+ + Hexanoyl-ACP (n-C6:0ACP) + Malonyl-[acyl-carrier protein] -> 3-Oxooctanoyl-[acyl-carrier protein] + acyl carrier protein + CO2  (cytosol)
   Genes: (SAG0094_RS114255 or SAG0094_RS118235) and SAG0094_RS114280
   MetaNetX MNXR81386

98. 3-oxoacyl-[acyl-carrier-protein] reductase (n-C8:0) (3OAR80), EC 1.1.1.100
   3-Oxooctanoyl-[acyl-carrier protein] + H+ + NADPH <-> (R)-3-Hydroxyoctanoyl-[acyl-carrier protein] + NADP+  (cytosol)
   Genes: SAG0094_RS114260 or SAG0094_RS118270
   MetaNetX MNXR68191

99. 3-hydroxyacyl-[acyl-carrier-protein] dehydratase (n-C8:0) (3HAD80), EC 4.2.1.59
   (R)-3-Hydroxyoctanoyl-[acyl-carrier protein] -> H2O + trans-Oct-2-enoyl-[acyl-carrier protein]  (cytosol)
   MetaNetX MNXR68178

100. enoyl-[acyl-carrier-protein] reductase (NADH) (n-C8:0) (EAR80x), EC 1.3.1.9
   H+ + NADH + trans-Oct-2-enoyl-[acyl-carrier protein] -> NAD+ + Octanoyl-ACP (n-C8:0ACP)  (cytosol)
   MetaNetX MNXR68782

101. 3-oxoacyl-[acyl-carrier-protein] synthase (n-C10:0) (3OAS100), EC 2.3.1.41
   H+ + Malonyl-[acyl-carrier protein] + Octanoyl-ACP (n-C8:0ACP) -> 3-Oxodecanoyl-[acyl-carrier protein] + acyl carrier protein + CO2  (cytosol)
   Genes: (SAG0094_RS114255 or SAG0094_RS118235) and SAG0094_RS114280
   MetaNetX MNXR81380

102. 3-oxoacyl-[acyl-carrier-protein] reductase (n-C10:0) (3OAR100), EC 1.1.1.100
   3-Oxodecanoyl-[acyl-carrier protein] + H+ + NADPH <-> (R)-3-Hydroxydecanoyl-[acyl-carrier protein] + NADP+  (cytosol)
   Genes: SAG0094_RS118270 or SAG0094_RS114260
   MetaNetX MNXR68183

103. 3-hydroxyacyl-[acyl-carrier-protein] dehydratase (n-C10:0) (3HAD100), EC 4.2.1.59
   (R)-3-Hydroxydecanoyl-[acyl-carrier protein] -> H2O + trans-Dec-2-enoyl-[acyl-carrier protein]  (cytosol)
   MetaNetX MNXR68167

104. enoyl-[acyl-carrier-protein] reductase (NADH) (n-C10:0) (EAR100x), EC 1.3.1.9
   H+ + NADH + trans-Dec-2-enoyl-[acyl-carrier protein] -> Decanoyl-ACP (n-C10:0ACP) + NAD+  (cytosol)
   MetaNetX MNXR68768

105. 3-oxoacyl-[acyl-carrier-protein] synthase (n-C12:0) (3OAS120), EC 2.3.1.41
   Decanoyl-ACP (n-C10:0ACP) + H+ + Malonyl-[acyl-carrier protein] -> 3-Oxododecanoyl-[acyl-carrier protein] + acyl carrier protein + CO2  (cytosol)
   Genes: SAG0094_RS114280 and (SAG0094_RS118235 or SAG0094_RS114255)
   MetaNetX MNXR81381

106. 3-oxoacyl-[acyl-carrier-protein] reductase (n-C12:0) (3OAR120), EC 1.1.1.100
   3-Oxododecanoyl-[acyl-carrier protein] + H+ + NADPH <-> (R)-3-Hydroxydodecanoyl-[acyl-carrier protein] + NADP+  (cytosol)
   Genes: SAG0094_RS114260 or SAG0094_RS118270
   MetaNetX MNXR68184

107. 3-hydroxyacyl-[acyl-carrier-protein] dehydratase (n-C12:0) (3HAD120), EC 4.2.1.59
   (R)-3-Hydroxydodecanoyl-[acyl-carrier protein] -> H2O + trans-Dodec-2-enoyl-[acyl-carrier protein]  (cytosol)
   MetaNetX MNXR68168

108. enoyl-[acyl-carrier-protein] reductase (NADH) (n-C12:0) (EAR120x), EC 1.3.1.9
   H+ + NADH + trans-Dodec-2-enoyl-[acyl-carrier protein] -> Dodecanoyl-ACP (n-C12:0ACP) + NAD+  (cytosol)
   MetaNetX MNXR68770

109. 3-oxoacyl-[acyl-carrier-protein] synthase (n-C14:0) (3OAS140), EC 2.3.1.41
   Dodecanoyl-ACP (n-C12:0ACP) + H+ + Malonyl-[acyl-carrier protein] -> 3-Oxotetradecanoyl-[acyl-carrier protein] + acyl carrier protein + CO2  (cytosol)
   Genes: (SAG0094_RS114255 or SAG0094_RS118235) and SAG0094_RS114280
   MetaNetX MNXR81382

110. 3-oxoacyl-[acyl-carrier-protein] reductase (n-C14:0) (3OAR140), EC 1.1.1.100
   3-Oxotetradecanoyl-[acyl-carrier protein] + H+ + NADPH <-> (R)-3-Hydroxytetradecanoyl-[acyl-carrier protein] + NADP+  (cytosol)
   Genes: SAG0094_RS114260 or SAG0094_RS118270
   MetaNetX MNXR68185

111. 3-hydroxyacyl-[acyl-carrier-protein] dehydratase (n-C14:0) (3HAD140), EC 4.2.1.59
   (R)-3-Hydroxytetradecanoyl-[acyl-carrier protein] -> H2O + trans-Tetradec-2-enoyl-[acyl-carrier protein]  (cytosol)
   MetaNetX MNXR68170

112. enoyl-[acyl-carrier-protein] reductase (NADH) (n-C14:0) (EAR140x), EC 1.3.1.9
   H+ + NADH + trans-Tetradec-2-enoyl-[acyl-carrier protein] -> Myristoyl-ACP (n-C14:0ACP) + NAD+  (cytosol)
   MetaNetX MNXR68773

113. 3-oxoacyl-[acyl-carrier-protein] synthase (n-C16:0) (3OAS160), EC 2.3.1.41
   H+ + Malonyl-[acyl-carrier protein] + Myristoyl-ACP (n-C14:0ACP) -> 3-Oxohexadecanoyl-[acyl-carrier protein] + acyl carrier protein + CO2  (cytosol)
   Genes: (SAG0094_RS118235 or SAG0094_RS114255) and SAG0094_RS114280
   MetaNetX MNXR81383

114. 3-oxoacyl-[acyl-carrier-protein] reductase (n-C16:0) (3OAR160), EC 1.1.1.100
   3-Oxohexadecanoyl-[acyl-carrier protein] + H+ + NADPH <-> R-3-hydroxypalmitoyl-[acyl-carrier protein] + NADP+  (cytosol)
   Genes: SAG0094_RS118270 or SAG0094_RS114260
   MetaNetX MNXR68186

115. 3-hydroxyacyl-[acyl-carrier-protein] dehydratase (n-C16:0) (3HAD160), EC 4.2.1.59
   R-3-hydroxypalmitoyl-[acyl-carrier protein] -> H2O + trans-Hexadec-2-enoyl-[acyl-carrier protein]  (cytosol)
   MetaNetX MNXR68172

116. enoyl-[acyl-carrier-protein] reductase (NADH) (n-C16:0) (EAR160x), EC 1.3.1.9
   H+ + NADH + trans-Hexadec-2-enoyl-[acyl-carrier protein] -> NAD+ + Palmitoyl-ACP (n-C16:0ACP)  (cytosol)
   MetaNetX MNXR74372

117. 3-oxoacyl-[acyl-carrier-protein] synthase (n-C18:0) (3OAS180), EC 2.3.1.41
   H+ + Malonyl-[acyl-carrier protein] + Palmitoyl-ACP (n-C16:0ACP) -> 3-Oxooctadecanoyl-[acyl-carrier protein] + acyl carrier protein + CO2  (cytosol)
   Genes: (SAG0094_RS118235 or SAG0094_RS114255) and SAG0094_RS114280
   MetaNetX MNXR79893

118. 3-oxoacyl-[acyl-carrier-protein] reductase (n-C18:0) (3OAR180), EC 1.1.1.100
   3-Oxooctadecanoyl-[acyl-carrier protein] + H+ + NADPH <-> (R)-3-Hydroxyoctadecanoyl-[acyl-carrier protein] + NADP+  (cytosol)
   Genes: SAG0094_RS118270 or SAG0094_RS114260
   MetaNetX MNXR27735

119. 3-hydroxyacyl-[acyl-carrier-protein] dehydratase (n-C18:0) (3HAD180), EC 4.2.1.59
   (R)-3-Hydroxyoctadecanoyl-[acyl-carrier protein] -> H2O + trans-octadec-2-enoyl-[acyl-carrier protein]  (cytosol)
   MetaNetX MNXR27736

120. enoyl-[acyl-carrier-protein] reductase (NADH) (n-C18:0) (EAR180x), EC 1.3.1.9
   H+ + NADH + trans-octadec-2-enoyl-[acyl-carrier protein] -> NAD+ + Octadecanoyl-ACP (n-C18:0ACP)  (cytosol)
   MetaNetX MNXR27738